mbry_add_from_modelseed_3_2 (xinlia/BuildGEM): Glycolysis / Gluconeogenesis
Organism: Methylocystis bryophila
25 reactions.
The model file names no subsystems; reactions are grouped by the subsystem or pathway that their identifiers have in BiGG, VMH, KEGG or MetaCyc, so a group may be only a fragment of its pathway.

1. Ethanol:NADP+ oxidoreductase (rxn00536_c0), EC 1.1.1.2, 1.1.1.71
   NADP + Ethanol <-> NADPH + H+ + Acetaldehyde  (cytosol)

2. Acetaldehyde:NAD+ oxidoreductase (rxn00506_c0), EC 1.2.1.3, 1.2.1.5
   H2O + NAD + Acetaldehyde <-> NADH + Acetate + 2 H+  (cytosol)

3. Acetate:CoA ligase (AMP-forming) (rxn00175_c0), EC 6.2.1.1
   ATP + CoA + Acetate -> PPi + AMP + Acetyl-CoA + H+  (cytosol)

4. acetyl-CoA:enzyme N6-(dihydrolipoyl)lysine S-acetyltransferase (rxn01871_c0), EC 2.3.1.12
   Acetyl-CoA + Dihydrolipoamide <-> CoA + S-Acetyldihydrolipoamide  (cytosol)

5. Acetaldehyde:NADP+ oxidoreductase (rxn00507_c0), EC 1.2.1.3, 1.2.1.4, 1.2.1.5
   H2O + NADP + Acetaldehyde <-> NADPH + Acetate + 2 H+  (cytosol)

6. Ethanol:NAD+ oxidoreductase (rxn00543_c0), EC 1.1.1.1, 1.1.1.71
   NAD + Ethanol <-> NADH + H+ + Acetaldehyde  (cytosol)

7. ethanol:cytochrome c oxidoreductase (rxn15989_c0), EC 1.1.2.7
   2 Cytochrome cL + Ethanol <-> 2 Ferrocytochrome cL + Acetaldehyde  (cytosol)

8. pyruvate:thiamin diphosphate acetaldehydetransferase (decarboxylating) (rxn00011_c0), EC 1.2.4.1, 2.2.1.6, 4.1.1.1
   CO2 + 2-Hydroxyethyl-ThPP -> Pyruvate + TPP + H+  (cytosol)

9. ATP:pyruvate 2-O-phosphotransferase (rxn00148_c0), EC 2.7.1.40
   ATP + Pyruvate -> ADP + Phosphoenolpyruvate + H+  (cytosol)

10. 2-phospho-D-glycerate hydro-lyase (phosphoenolpyruvate-forming) (rxn00459_c0), EC 4.2.1.11
   2-Phospho-D-glycerate <-> H2O + Phosphoenolpyruvate  (cytosol)

11. 2-(alpha-Hydroxyethyl)thiamine diphosphate:lipoamide (rxn02342_c0), EC 1.2.4.1
   Lipoamide + 2-Hydroxyethyl-ThPP -> S-Acetyldihydrolipoamide + TPP  (cytosol)

12. 2-Phospho-D-glycerate 2,3-phosphomutase (rxn01106_c0), EC 5.4.2.1, 5.4.2.11, 5.4.2.12
   2-Phospho-D-glycerate <-> 3-Phosphoglycerate  (cytosol)

13. ATP:3-phospho-D-glycerate 1-phosphotransferase (rxn01100_c0), EC 2.7.2.3
   ATP + 3-Phosphoglycerate <-> ADP + 1,3-Bisphospho-D-glycerate  (cytosol)

14. D-Glyceraldehyde-3-phosphate:NAD+ oxidoreductase(phosphorylating) (rxn00781_c0), EC 1.2.1.12, 1.2.1.59
   Phosphate + NAD + Glyceraldehyde3-phosphate <-> 1,3-Bisphospho-D-glycerate + NADH + H+  (cytosol)

15. alpha-D-Glucose 1-phosphate 1,6-phosphomutase (rxn00704_c0), EC 5.4.2.2, 5.4.2.5
   Glucose-1-phosphate <-> D-glucose-6-phosphate  (cytosol)

16. alpha-D-Glucose 6-phosphate ketol-isomerase (rxn01977_c0), EC 5.1.3.15, 5.3.1.9
   D-glucose-6-phosphate <-> beta-D-Glucose 6-phosphate  (cytosol)

17. beta-D-Glucose 6-phosphate ketol-isomerase (rxn02380_c0), EC 5.3.1.9
   beta-D-Glucose 6-phosphate <-> D-fructose-6-phosphate  (cytosol)

18. ATP:beta-D-glucose 6-phosphotransferase (rxn01169_c0), EC 2.7.1.1, 2.7.1.2
   beta-D-Glucose + ATP -> ADP + H+ + beta-D-Glucose 6-phosphate  (cytosol)

19. ATP:alpha-D-glucose 6-phosphotransferase (rxn15249_c0), EC 2.7.1.1, 2.7.1.2
   ALPHA-D-GLUCOSE + ATP -> ADP + H+ + 6-O-phosphonato-alpha-D-glucopyranose  (cytosol)

20. alpha-D-Glucose 6-phosphate ketol-isomerase (rxn15364_c0), EC 5.3.1.9
   6-O-phosphonato-alpha-D-glucopyranose <-> 6-O-phosphonato-beta-D-fructofuranose  (cytosol)

21. ATP:D-fructose-6-phosphate 1-phosphotransferase (rxn15493_c0), EC 2.7.1.11
   6-O-phosphonato-beta-D-fructofuranose + ATP -> ADP + H+ + 1,6-di-O-phosphonato-beta-D-fructofuranose  (cytosol)

22. beta-D-fructose-1,6-bisphosphate D-glyceraldehyde-3-phosphate-lyase (glycerone-phosphate-forming) (rxn15116_c0), EC 4.1.2.13
   1,6-di-O-phosphonato-beta-D-fructofuranose <-> Glycerone-phosphate + Glyceraldehyde3-phosphate  (cytosol)

23. D-glyceraldehyde-3-phosphate aldose-ketose-isomerase (rxn00747_c0), EC 5.3.1.1
   Glyceraldehyde3-phosphate <-> Glycerone-phosphate  (cytosol)

24. enzyme N6-(dihydrolipoyl)lysine:NAD+ oxidoreductase (rxn15694_c0), EC 1.8.1.4
   Dihydrolipoamide-E + NAD <-> Enzyme N6-(lipoyl)lysine + NADH + H+  (cytosol)

25. ATP:oxaloacetate carboxy-lyase (transphosphorylating;phosphoenolpyruvate-forming) (rxn00247_c0), EC 4.1.1.49
   Oxaloacetate + ATP -> ADP + CO2 + Phosphoenolpyruvate  (cytosol)